Cardiolipin Biosynthesis CL(16:0/16:0/18:0/20:0) (SMP0205931)

Organism: Homo sapiens
Category: Metabolite Pathway / Metabolic

Summary
Cardiolipin (CL) is an important component of the inner mitochondrial membrane where it constitutes about 20% of the total lipid composition. It is essential for the optimal function of numerous enzymes that are involved in mitochondrial energy metabolism (Wikipedia). Cardiolipin biosynthesis occurs mainly in the mitochondria, but there also exists an alternative synthesis route for CDP-diacylglycerol that takes place in the endoplasmic reticulum. This second route may supplement this pathway. All membrane-localized enzymes are coloured dark green in the image. First, dihydroxyacetone phosphate (or glycerone phosphate) from glycolysis is used by the cytosolic enzyme glycerol-3-phosphate dehydrogenase [NAD(+)] to synthesize sn-glycerol 3-phosphate. Second, the mitochondrial outer membrane enzyme glycerol-3-phosphate acyltransferase esterifies an acyl-group to the sn-1 position of sn-glycerol 3-phosphate to form 1-acyl-sn-glycerol 3-phosphate (lysophosphatidic acid or LPA). Third, the enzyme 1-acyl-sn-glycerol-3-phosphate acyltransferase converts LPA into phosphatidic acid (PA or 1,2-diacyl-sn-glycerol 3-phosphate) by esterifying an acyl-group to the sn-2 position of the glycerol backbone. PA is then transferred to the inner mitochondrial membrane to continue cardiolipin synthesis. Fourth, magnesium-dependent phosphatidate cytidylyltransferase catalyzes the conversion of PA into CDP-diacylglycerol. Fifth, CDP-diacylglycerol--glycerol-3-phosphate 3-phosphatidyltransferase synthesizes phosphatidylglycerophosphate (PGP). Sixth, phosphatidylglycerophosphatase and protein-tyrosine phosphatase dephosphorylates PGP to form phosphatidylglycerol (PG). Last, cardiolipin synthase catalyzes the synthesis of cardiolipin by transferring a phosphatidyl group from a second CDP-diacylglycerol to PG. It requires a divalent metal cation cofactor.

Proteins
Glycerol-3-phosphate dehydrogenase [NAD(+)], cytoplasmic (GPD1, P21695); 1-Acyl-sn-glycerol-3-phosphate acyltransferase epsilon (AGPAT5, Q9NUQ2); Phosphatidate cytidylyltransferase 2 (CDS2, O95674); CDP-diacylglycerol--glycerol-3-phosphate 3-phosphatidyltransferase, mitochondrial (PGS1, Q32NB8); Phosphatidylglycerophosphatase and protein-tyrosine phosphatase 1 (PTPMT1, Q8WUK0); Cardiolipin synthase (CRLS1, Q9UJA2); Glycerol-3-phosphate acyltransferase

Genes in the diagram
GPAM

Metabolites
CDP-DG(16:0/16:0); CDP-DG(18:0/20:0); CL(16:0/16:0/18:0/20:0); Coenzyme A; Cytidine monophosphate; Cytidine triphosphate; Dihydroxyacetone phosphate; Glycerol 3-phosphate; Hydrogen Ion; LysoPA(16:0/0:0); NAD; NADH; PA(16:0/16:0); PG(16:0/16:0); PGP(16:0/16:0); Phosphate; Pyrophosphate; Water

Reactions among these elements
1. Dihydroxyacetone phosphate + NADH => Glycerol 3-phosphate + NAD; enzyme: Glycerol-3-phosphate dehydrogenase [NAD(+)], cytoplasmic (GPD1)
2. LysoPA(16:0/0:0) => PA(16:0/16:0); enzyme: Phosphatidate cytidylyltransferase 2
3. Cytidine triphosphate + PA(16:0/16:0) => Pyrophosphate + CDP-DG(16:0/16:0); enzyme: Phosphatidate cytidylyltransferase 2 (CDS2)
4. CDP-DG(16:0/16:0) => PGP(16:0/16:0); enzyme: CDP-diacylglycerol--glycerol-3-phosphate 3-phosphatidyltransferase, mitochondrial (PGS1)
5. PGP(16:0/16:0) => PG(16:0/16:0); enzyme: Phosphatidylglycerophosphatase and protein-tyrosine phosphatase 1 (PTPMT1)
6. PG(16:0/16:0) + CDP-DG(18:0/20:0) => CL(16:0/16:0/18:0/20:0) + Cytidine monophosphate; enzyme: Cardiolipin synthase
7. PGP(16:0/16:0) + Water => PG(16:0/16:0) + Phosphate; enzyme: Phosphatidylglycerophosphatase and protein-tyrosine phosphatase 1 (PTPMT1)
8. CDP-DG(16:0/16:0) + Glycerol 3-phosphate => PGP(16:0/16:0) + Cytidine monophosphate; enzyme: CDP-diacylglycerol--glycerol-3-phosphate 3-phosphatidyltransferase, mitochondrial (PGS1)

References
PMID 16678169, PMID 21173190, PMID 22409430, PMID 18238778, PMID 16460752, PMID 24549054, PMID 7772607, PMID 14702039, PMID 17974005